A KEGG organism pathway
Organism: Geoglobus ahangari (Prokaryotes > Archaea > Methanobacteriota > Geoglobus)
Derived from the reference map by orthology, which does not show that the pathway is active here.

## Reaction sequence 1
Step 1: 5-Amino-6-(1-D-ribitylamino)uracil <=> 5-Amino-5-(4-hydroxybenzyl)-6-(D-ribitylimino)-5,6-dihydrouracil. 5-Amino-6-(1-D-ribitylamino)uracil + L-Tyrosine + S-Adenosyl-L-methionine <=> 5-Amino-5-(4-hydroxybenzyl)-6-(D-ribitylimino)-5,6-dihydrouracil + Iminoglycine + L-Methionine + 5'-Deoxyadenosine (R12161, EC 2.5.1.147). Catalysed by 5-amino-6-(D-ribitylamino)uracil---L-tyrosine 4-hydroxyphenyl transferase: GAH_00663.
Step 2: 5-Amino-5-(4-hydroxybenzyl)-6-(D-ribitylimino)-5,6-dihydrouracil <=> 7,8-Didemethyl-8-hydroxy-5-deazariboflavin. 5-Amino-5-(4-hydroxybenzyl)-6-(D-ribitylimino)-5,6-dihydrouracil + S-Adenosyl-L-methionine <=> 7,8-Didemethyl-8-hydroxy-5-deazariboflavin + Ammonia + L-Methionine + 5'-Deoxyadenosine (R12162, EC 4.3.1.32). Catalysed by 7,8-didemethyl-8-hydroxy-5-deazariboflavin synthase: GAH_00662.
Step 3: New starting compound: (2S)-2-Phospholactate <=> (2S)-Lactyl-2-diphospho-5'-guanosine. (2S)-2-Phospholactate + GTP <=> (2S)-Lactyl-2-diphospho-5'-guanosine + Diphosphate (R09397, EC 2.7.7.68). Catalysed by 2-phospho-L-lactate/phosphoenolpyruvate guanylyltransferase: GAH_00650.
Step 4: (2S)-Lactyl-2-diphospho-5'-guanosine + 7,8-Didemethyl-8-hydroxy-5-deazariboflavin <=> Coenzyme F420-0. 7,8-Didemethyl-8-hydroxy-5-deazariboflavin + (2S)-Lactyl-2-diphospho-5'-guanosine <=> Coenzyme F420-0 + GMP (R09398, EC 2.7.8.28). Catalysed by LPPG:FO 2-phospho-L-lactate transferase: GAH_01892.
Step 5: Coenzyme F420-0 <=> Coenzyme F420-1. Coenzyme F420-0 + GTP + L-Glutamate <=> Coenzyme F420-1 + GDP + Orthophosphate (R09399, EC 6.3.2.31). Catalysed by coenzyme F420-0:L-glutamate ligase / coenzyme F420-1:gamma-L-glutamate ligase: GAH_00117.
Step 6: Coenzyme F420-1 <=> Coenzyme F420. Coenzyme F420-1 + GTP + L-Glutamate <=> Coenzyme F420 + GDP + Orthophosphate (R09400, EC 6.3.2.34). Catalysed by coenzyme F420-0:L-glutamate ligase / coenzyme F420-1:gamma-L-glutamate ligase: GAH_00117.

## Reaction sequence 2
Step 1: CO2 <=> CO. CO + H2O + 2 Oxidized ferredoxin <=> CO2 + 2 Reduced ferredoxin + 2 H+ (R07157, EC 1.2.7.4). Catalysed by anaerobic carbon-monoxide dehydrogenase, CODH/ACS complex subunit alpha: GAH_01139; anaerobic carbon-monoxide dehydrogenase, CODH/ACS complex subunit epsilon: GAH_01140; anaerobic carbon-monoxide dehydrogenase catalytic subunit: GAH_01577.
Step 2: CO <=> Acetyl-CoA. Acetyl-CoA + 5,6,7,8-Tetrahydromethanopterin <=> CoA + 5-Methyl-5,6,7,8-tetrahydromethanopterin + CO (R09096). Catalysed by acetyl-CoA decarbonylase/synthase, CODH/ACS complex subunit beta: GAH_00919, GAH_01141; acetyl-CoA decarbonylase/synthase, CODH/ACS complex subunit delta: GAH_01143; acetyl-CoA decarbonylase/synthase, CODH/ACS complex subunit gamma: GAH_01144. Alternatively: Acetyl-CoA + Tetrahydrosarcinapterin <=> CoA + 5-Methyl-H4SPT + CO (R10219). Catalysed by acetyl-CoA decarbonylase/synthase, CODH/ACS complex subunit beta: GAH_00919, GAH_01141; acetyl-CoA decarbonylase/synthase, CODH/ACS complex subunit delta: GAH_01143; acetyl-CoA decarbonylase/synthase, CODH/ACS complex subunit gamma: GAH_01144.

## Reaction sequence 3
Step 1: D-Fructose 6-phosphate <=> D-arabino-Hex-3-ulose 6-phosphate. D-arabino-Hex-3-ulose 6-phosphate <=> D-Fructose 6-phosphate (R05339, EC 5.3.1.27). Catalysed by 6-phospho-3-hexuloisomerase: GAH_01859; 3-hexulose-6-phosphate synthase / 6-phospho-3-hexuloisomerase: GAH_00051.
Step 2: D-arabino-Hex-3-ulose 6-phosphate <=> D-Ribulose 5-phosphate. D-Ribulose 5-phosphate + Formaldehyde <=> D-arabino-Hex-3-ulose 6-phosphate (R05338, EC 4.1.2.43). Catalysed by bifunctional enzyme Fae/Hps: GAH_00575; 3-hexulose-6-phosphate synthase / 6-phospho-3-hexuloisomerase: GAH_00051.
Step 3: D-Ribulose 5-phosphate <=> D-Ribose 5-phosphate. D-Ribose 5-phosphate <=> D-Ribulose 5-phosphate (R01056, EC 5.3.1.6). Catalysed by ribose 5-phosphate isomerase A: GAH_00131.

## Reaction sequence 4
Step 1: Phosphoenolpyruvate + CO2 <=> Oxaloacetate. Orthophosphate + Oxaloacetate <=> H2O + Phosphoenolpyruvate + CO2 (R00345, EC 4.1.1.31). Catalysed by phosphoenolpyruvate carboxylase: GAH_01652.
Step 2: Oxaloacetate <=> (S)-Malate. (S)-Malate + NAD+ <=> Oxaloacetate + NADH + H+ (R00342, EC 1.1.1.37). Catalysed by malate dehydrogenase: GAH_00039.

## Reaction sequence 5 (genes listed for only part of it)
Step 1: Acetyl-CoA <=> Pyruvate. 2 Reduced ferredoxin + Acetyl-CoA + CO2 + 2 H+ <=> 2 Oxidized ferredoxin + Pyruvate + CoA (R01196, EC 1.2.7.1, 1.2.7.11). Catalysed by pyruvate ferredoxin oxidoreductase alpha subunit: GAH_01439, GAH_02022; pyruvate ferredoxin oxidoreductase beta subunit: GAH_00572, GAH_01438; pyruvate ferredoxin oxidoreductase delta subunit: GAH_01440, GAH_02023; pyruvate ferredoxin oxidoreductase gamma subunit: GAH_00570, GAH_01441, GAH_02024; 2-oxoglutarate/2-oxoacid ferredoxin oxidoreductase subunit alpha: GAH_02013; 2-oxoglutarate/2-oxoacid ferredoxin oxidoreductase subunit beta: GAH_02012.
Step 2: Pyruvate <=> Phosphoenolpyruvate. ATP + Pyruvate + H2O <=> AMP + Phosphoenolpyruvate + Orthophosphate (R00199, EC 2.7.9.2). Catalysed by pyruvate, water dikinase: GAH_00081.
Step 3: Phosphoenolpyruvate <=> Oxaloacetate. Reaction R00345 (GAH_01652), as in step 1 of reaction sequence 4.
Step 4: Oxaloacetate <=> (S)-Malate. Reaction R00342 (GAH_00039), as in step 2 of reaction sequence 4.
Step 5: (S)-Malate <=> Fumarate. (S)-Malate <=> Fumarate + H2O (R01082, EC 4.2.1.2). Catalysed by fumarate hydratase subunit alpha: GAH_00526; fumarate hydratase subunit beta: GAH_00527.
Step 6: Fumarate <=> Succinate. Quinone + Succinate <=> Hydroquinone + Fumarate (R02164, EC 1.3.5.1). Catalysed by succinate dehydrogenase flavoprotein subunit: GAH_00782; succinate dehydrogenase iron-sulfur subunit: GAH_00781; succinate dehydrogenase cytochrome b subunit: GAH_00780; succinate dehydrogenase membrane anchor subunit: GAH_00779.
Step 7: Succinate <=> Succinyl-CoA. ATP + Succinate + CoA <=> ADP + Orthophosphate + Succinyl-CoA (R00405, EC 6.2.1.5). Catalysed by succinyl-CoA synthetase alpha subunit: GAH_00783; succinyl-CoA synthetase beta subunit: GAH_00784.
Step 8: Succinyl-CoA <=> Succinate semialdehyde. Reaction R09280. No gene is listed for this step.
Step 9: Succinate semialdehyde <=> 4-Hydroxybutanoic acid. Reaction R09281. No gene is listed for this step.
Step 10: 4-Hydroxybutanoic acid <=> 4-Hydroxybutyryl-CoA. Reaction R09279. No gene is listed for this step.
Step 11: 4-Hydroxybutyryl-CoA <=> Crotonoyl-CoA. 4-Hydroxybutyryl-CoA <=> Crotonoyl-CoA + H2O (R10782, EC 4.2.1.120). Catalysed by 4-hydroxybutyryl-CoA dehydratase / vinylacetyl-CoA-Delta-isomerase: GAH_01688.
Step 12: Crotonoyl-CoA <=> (S)-3-Hydroxybutanoyl-CoA. (S)-3-Hydroxybutanoyl-CoA <=> Crotonoyl-CoA + H2O (R03026, EC 4.2.1.17). Catalysed by enoyl-CoA hydratase / 3-hydroxyacyl-CoA dehydrogenase: GAH_00487, GAH_01602.
Step 13: (S)-3-Hydroxybutanoyl-CoA <=> Acetoacetyl-CoA. (S)-3-Hydroxybutanoyl-CoA + NAD+ <=> Acetoacetyl-CoA + NADH + H+ (R01975, EC 1.1.1.35). Catalysed by enoyl-CoA hydratase / 3-hydroxyacyl-CoA dehydrogenase: GAH_00487, GAH_01602.
Step 14: Acetoacetyl-CoA <=> Acetyl-CoA. 2 Acetyl-CoA <=> CoA + Acetoacetyl-CoA (R00238, EC 2.3.1.9). Catalysed by acetyl-CoA C-acetyltransferase: GAH_00292, GAH_00485, GAH_00625, GAH_00626, GAH_01327, GAH_01328, GAH_01886, GAH_02049.

## Reaction sequence 6 (genes listed for only part of it)
Step 1: CO2 <=> Formylmethanofuran. Formylmethanofuran + 2 Oxidized ferredoxin + H2O <=> Methanofuran + 2 Reduced ferredoxin + CO2 + 2 H+ (R03015, EC 1.2.7.12). Catalysed by formylmethanofuran dehydrogenase subunit A: GAH_01158; formylmethanofuran dehydrogenase subunit B: GAH_01137, GAH_01159; formylmethanofuran dehydrogenase subunit C: GAH_01157; formylmethanofuran dehydrogenase subunit D: GAH_01138, GAH_01160; 4Fe-4S ferredoxin: GAH_00538, GAH_01180; 4Fe-4S ferredoxin: GAH_01136.
Step 2: Formylmethanofuran <=> 5-Formyl-5,6,7,8-tetrahydromethanopterin. Formylmethanofuran + 5,6,7,8-Tetrahydromethanopterin <=> Methanofuran + 5-Formyl-5,6,7,8-tetrahydromethanopterin (R03390, EC 2.3.1.101). Catalysed by formylmethanofuran--tetrahydromethanopterin N-formyltransferase: GAH_00633, GAH_01298.
Step 3: 5-Formyl-5,6,7,8-tetrahydromethanopterin <=> 5,10-Methenyltetrahydromethanopterin. 5,10-Methenyltetrahydromethanopterin + H2O <=> 5-Formyl-5,6,7,8-tetrahydromethanopterin + H+ (R03464, EC 3.5.4.27). Catalysed by methenyltetrahydromethanopterin cyclohydrolase: GAH_01155.
Step 4: 5,10-Methenyltetrahydromethanopterin <=> 5,10-Methylenetetrahydromethanopterin. 5,10-Methylenetetrahydromethanopterin + Coenzyme F420 + H+ <=> 5,10-Methenyltetrahydromethanopterin + Reduced coenzyme F420 (R04456, EC 1.5.98.1). Catalysed by methylenetetrahydromethanopterin dehydrogenase: GAH_01690.
Step 5: 5,10-Methylenetetrahydromethanopterin <=> 5-Methyl-5,6,7,8-tetrahydromethanopterin. 5,10-Methylenetetrahydromethanopterin + Reduced coenzyme F420 <=> 5-Methyl-5,6,7,8-tetrahydromethanopterin + Coenzyme F420 (R04464, EC 1.5.98.2). Catalysed by 5,10-methylenetetrahydromethanopterin reductase: GAH_01105.
Step 6: 5-Methyl-5,6,7,8-tetrahydromethanopterin + Coenzyme M => 2-(Methylthio)ethanesulfonate. 5-Methyl-5,6,7,8-tetrahydromethanopterin + Coenzyme M + 2 Sodium cation(side 1) <=> 5,6,7,8-Tetrahydromethanopterin + 2-(Methylthio)ethanesulfonate + 2 Sodium cation(side 2) (R04347, EC 7.2.1.4). Catalysed by tetrahydromethanopterin S-methyltransferase subunit H: GAH_01245.
Step 7: 2-(Methylthio)ethanesulfonate + Coenzyme B <=> Methane + Coenzyme M 7-mercaptoheptanoylthreonine-phosphate heterodisulfide. Reaction R04541. No gene is listed for this step.
Step 8: Coenzyme M 7-mercaptoheptanoylthreonine-phosphate heterodisulfide <=> Coenzyme B + Coenzyme M. Coenzyme B + Coenzyme M + 2 Oxidized ferredoxin <=> Coenzyme M 7-mercaptoheptanoylthreonine-phosphate heterodisulfide + 2 Reduced ferredoxin + 2 H+ (R11931, EC 1.8.7.3). Catalysed by heterodisulfide reductase subunit A2: GAH_00537, GAH_02033; heterodisulfide reductase subunit B2: GAH_01705, GAH_02035; heterodisulfide reductase subunit C2: GAH_01704. Alternatively: Coenzyme M 7-mercaptoheptanoylthreonine-phosphate heterodisulfide + Dihydromethanophenazine <=> Coenzyme B + Coenzyme M + Methanophenazine (R04540, EC 1.8.98.1). Catalysed by heterodisulfide reductase subunit D: GAH_00753. Alternatively: Coenzyme B + Coenzyme M + 2 Coenzyme F420 + 2 Reduced ferredoxin + 2 H+ <=> Coenzyme M 7-mercaptoheptanoylthreonine-phosphate heterodisulfide + 2 Reduced coenzyme F420 + 2 Oxidized ferredoxin (R11928, EC 1.8.98.4). Catalysed by heterodisulfide reductase subunit A2: GAH_00537, GAH_02033; heterodisulfide reductase subunit B2: GAH_01705, GAH_02035; heterodisulfide reductase subunit C2: GAH_01704. Alternatively: Coenzyme B + Coenzyme M + 2 Reduced ferredoxin + 2 H+ <=> Coenzyme M 7-mercaptoheptanoylthreonine-phosphate heterodisulfide + 2 Oxidized ferredoxin + 2 Hydrogen (R11943, EC 1.8.98.5). Catalysed by heterodisulfide reductase subunit A2: GAH_00537, GAH_02033; heterodisulfide reductase subunit B2: GAH_01705, GAH_02035; heterodisulfide reductase subunit C2: GAH_01704; F420-non-reducing hydrogenase large subunit: GAH_02038; F420-non-reducing hydrogenase iron-sulfur subunit: GAH_02036; F420-non-reducing hydrogenase small subunit: GAH_02037. Alternatively: Coenzyme B + Coenzyme M + 2 Reduced ferredoxin + 2 CO2 + 2 H+ <=> Coenzyme M 7-mercaptoheptanoylthreonine-phosphate heterodisulfide + 2 Oxidized ferredoxin + 2 Formate (R11944, EC 1.8.98.6). Catalysed by heterodisulfide reductase subunit A2: GAH_00537, GAH_02033; heterodisulfide reductase subunit B2: GAH_01705, GAH_02035; heterodisulfide reductase subunit C2: GAH_01704; F420-non-reducing hydrogenase iron-sulfur subunit: GAH_02036.

## Reaction sequence 7 (genes listed for only part of it)
Step 1: Acetyl-CoA <=> Pyruvate. Reaction R01196 (GAH_01439, GAH_02022, GAH_00572, GAH_01438, GAH_01440, GAH_02023, GAH_00570, GAH_01441, GAH_02024, GAH_02013, GAH_02012), as in step 1 of reaction sequence 5.
Step 2: Pyruvate <=> Phosphoenolpyruvate. Reaction R00199 (GAH_00081), as in step 2 of reaction sequence 5.
Step 3: Phosphoenolpyruvate <=> Oxaloacetate. Reaction R00345 (GAH_01652), as in step 1 of reaction sequence 4.
- Alternative to steps 2-3: Pyruvate <=> Oxaloacetate. ATP + Pyruvate + HCO3- <=> ADP + Orthophosphate + Oxaloacetate (R00344, EC 6.4.1.1). Catalysed by pyruvate carboxylase subunit A: GAH_01775; pyruvate carboxylase subunit B: GAH_00125.
Step 4: Oxaloacetate <=> (S)-Malate. Reaction R00342 (GAH_00039), as in step 2 of reaction sequence 4.
Step 5: (S)-Malate <=> Fumarate. Reaction R01082 (GAH_00526, GAH_00527), as in step 5 of reaction sequence 5.
Step 6: Fumarate <=> Succinate. Reaction R02164 (GAH_00782, GAH_00781, GAH_00780, GAH_00779), as in step 6 of reaction sequence 5.
Step 7: Succinate <=> Succinyl-CoA. Reaction R00405 (GAH_00783, GAH_00784), as in step 7 of reaction sequence 5.
Step 8: Succinyl-CoA <=> 2-Oxoglutarate. 2 Reduced ferredoxin + Succinyl-CoA + CO2 + 2 H+ <=> 2 Oxidized ferredoxin + 2-Oxoglutarate + CoA (R01197, EC 1.2.7.11, 1.2.7.3). Catalysed by 2-oxoglutarate/2-oxoacid ferredoxin oxidoreductase subunit alpha: GAH_02013; 2-oxoglutarate/2-oxoacid ferredoxin oxidoreductase subunit beta: GAH_02012; 2-oxoglutarate ferredoxin oxidoreductase subunit delta: GAH_00762.
Step 9: 2-Oxoglutarate <=> Isocitrate. Isocitrate + NADP+ <=> 2-Oxoglutarate + CO2 + NADPH + H+ (R00267, EC 1.1.1.42). Catalysed by isocitrate dehydrogenase: GAH_01703.
Step 10: Isocitrate <=> cis-Aconitate. Reaction R01900. No gene is listed for this step.
Step 11: cis-Aconitate <=> Citrate. Reaction R01325. No gene is listed for this step.
Step 12: Citrate <=> (3S)-Citryl-CoA. Reaction R01322. No gene is listed for this step.
Step 13: (3S)-Citryl-CoA <=> Oxaloacetate + Acetyl-CoA. Reaction R00354. No gene is listed for this step.

## Reaction sequence 8 (genes listed for only part of it)
Step 1: CO2 + D-Ribulose 1,5-bisphosphate <=> 3-Phospho-D-glycerate. D-Ribulose 1,5-bisphosphate + CO2 + H2O <=> 2 3-Phospho-D-glycerate (R00024, EC 4.1.1.39). Catalysed by ribulose-bisphosphate carboxylase large chain: GAH_00737.
Step 2: 3-Phospho-D-glycerate <=> 3-Phospho-D-glyceroyl phosphate. ATP + 3-Phospho-D-glycerate <=> ADP + 3-Phospho-D-glyceroyl phosphate (R01512, EC 2.7.2.3). Catalysed by phosphoglycerate kinase: GAH_01571.
Step 3: 3-Phospho-D-glyceroyl phosphate <=> D-Glyceraldehyde 3-phosphate. D-Glyceraldehyde 3-phosphate + Orthophosphate + NAD+ <=> 3-Phospho-D-glyceroyl phosphate + NADH + H+ (R01061, EC 1.2.1.59). Catalysed by glyceraldehyde-3-phosphate dehydrogenase (NAD(P)+) (phosphorylating): GAH_01734. Alternatively: D-Glyceraldehyde 3-phosphate + Orthophosphate + NADP+ <=> 3-Phospho-D-glyceroyl phosphate + NADPH + H+ (R01063, EC 1.2.1.59). Catalysed by glyceraldehyde-3-phosphate dehydrogenase (NAD(P)+) (phosphorylating): GAH_01734.
Step 4: D-Glyceraldehyde 3-phosphate <=> Glycerone phosphate (R01015, EC 5.3.1.1). Catalysed by triosephosphate isomerase (TIM): GAH_00576.
Step 5: D-Glyceraldehyde 3-phosphate + Glycerone phosphate <=> D-Fructose 1,6-bisphosphate. D-Fructose 1,6-bisphosphate <=> Glycerone phosphate + D-Glyceraldehyde 3-phosphate (R01068, EC 4.1.2.13). Catalysed by fructose 1,6-bisphosphate aldolase/phosphatase: GAH_00357; fructose-bisphosphate aldolase, class I: GAH_01751; fructose-bisphosphate aldolase / 2-amino-3,7-dideoxy-D-threo-hept-6-ulosonate synthase: GAH_01502.
Step 6: D-Fructose 1,6-bisphosphate <=> D-Fructose 6-phosphate. D-Fructose 1,6-bisphosphate + H2O <=> D-Fructose 6-phosphate + Orthophosphate (R00762, EC 3.1.3.11). Catalysed by fructose 1,6-bisphosphate aldolase/phosphatase: GAH_00357.
Step 7: D-Fructose 6-phosphate + D-Glyceraldehyde 3-phosphate <=> D-Erythrose 4-phosphate + D-Xylulose 5-phosphate. Reaction R01067. No gene is listed for this step.
Step 8: D-Erythrose 4-phosphate + Glycerone phosphate <=> Sedoheptulose 1,7-bisphosphate. Sedoheptulose 1,7-bisphosphate <=> Glycerone phosphate + D-Erythrose 4-phosphate (R01829, EC 4.1.2.13). Catalysed by fructose-bisphosphate aldolase, class I: GAH_01751.
Step 9: From the product of step 7: D-Erythrose 4-phosphate + D-Fructose 6-phosphate <=> Sedoheptulose 7-phosphate + D-Glyceraldehyde 3-phosphate. Reaction R08575. No gene is listed for this step.
Step 10: From the product of step 8: Sedoheptulose 1,7-bisphosphate <=> Sedoheptulose 7-phosphate. Reaction R01845. No gene is listed for this step.
Step 11: Sedoheptulose 7-phosphate + D-Glyceraldehyde 3-phosphate <=> D-Ribose 5-phosphate + D-Xylulose 5-phosphate. Reaction R01641. No gene is listed for this step.
Step 12: D-Ribose 5-phosphate <=> D-Ribulose 5-phosphate. Reaction R01056 (GAH_00131), as in step 3 of reaction sequence 3.
Step 13: From the product of step 11: D-Xylulose 5-phosphate <=> D-Ribulose 5-phosphate. Reaction R01529. No gene is listed for this step.
Step 14: D-Ribulose 5-phosphate <=> D-Ribulose 1,5-bisphosphate. ATP + D-Ribulose 5-phosphate <=> ADP + D-Ribulose 1,5-bisphosphate (R01523, EC 2.7.1.19). Catalysed by phosphoribulokinase: GAH_01796.

## Reaction sequence 9 (genes listed for only part of it)
Step 1: Sulfate <=> Adenylyl sulfate. ATP + Sulfate <=> Diphosphate + Adenylyl sulfate (R00529, EC 2.7.7.4). Catalysed by sulfate adenylyltransferase: GAH_01481, GAH_02067.
Step 2: Adenylyl sulfate <=> 3'-Phosphoadenylyl sulfate. ATP + Adenylyl sulfate <=> ADP + 3'-Phosphoadenylyl sulfate (R00509, EC 2.7.1.25). Catalysed by adenylylsulfate kinase: GAH_01478.
Step 3: 3'-Phosphoadenylyl sulfate <=> Sulfite. Reaction R02021. No gene is listed for this step.
Step 4: Sulfite <=> Hydrogen sulfide. Hydrogen sulfide + 6 Oxidized ferredoxin + 3 H2O <=> Sulfite + 6 Reduced ferredoxin + 6 H+ (R00859, EC 1.8.7.1). Catalysed by sulfite reductase (ferredoxin): GAH_02063.

## Further reactions
- (S)-Methylmalonyl-CoA <=> (R)-Methylmalonyl-CoA. (R)-Methylmalonyl-CoA <=> (S)-Methylmalonyl-CoA (R02765, EC 5.1.99.1). Catalysed by methylmalonyl-CoA/ethylmalonyl-CoA epimerase: GAH_01581.
- (R)-Methylmalonyl-CoA <=> Succinyl-CoA (R00833, EC 5.4.99.2). Catalysed by methylmalonyl-CoA mutase, N-terminal domain: GAH_00590, GAH_01585; methylmalonyl-CoA mutase, C-terminal domain: GAH_00589, GAH_01580.
- (R)-3-Hydroxybutanoyl-CoA <=> Crotonoyl-CoA. (R)-3-Hydroxybutanoyl-CoA <=> Crotonoyl-CoA + H2O (R03027, EC 4.2.1.55). Catalysed by 3-hydroxybutyryl-CoA dehydratase: GAH_01713.
- (2S)-Ethylmalonyl-CoA <=> (2R)-Ethylmalonyl-CoA (R09979, EC 5.1.99.1). Catalysed by methylmalonyl-CoA/ethylmalonyl-CoA epimerase: GAH_01581.
- Oxaloacetate + Acetyl-CoA <=> Citrate. Citrate + CoA <=> Acetyl-CoA + H2O + Oxaloacetate (R00351, EC 2.3.3.5). Catalysed by 2-methylcitrate synthase: GAH_00258.
- Isocitrate <=> Oxalosuccinate. Isocitrate + NADP+ <=> Oxalosuccinate + NADPH + H+ (R01899, EC 1.1.1.42). Catalysed by isocitrate dehydrogenase: GAH_01703.
- Oxalosuccinate <=> 2-Oxoglutarate. Oxalosuccinate <=> 2-Oxoglutarate + CO2 (R00268, EC 1.1.1.42). Catalysed by isocitrate dehydrogenase: GAH_01703.
- 2-Oxoglutarate <=> L-Glutamate. L-Glutamate + NADP+ + H2O <=> 2-Oxoglutarate + Ammonia + NADPH + H+ (R00248, EC 1.4.1.3). Catalysed by glutamate dehydrogenase (NAD(P)+): GAH_01931.
- Glutaryl-CoA <=> Crotonoyl-CoA. Glutaryl-CoA + Electron-transferring flavoprotein <=> Crotonoyl-CoA + Reduced electron-transferring flavoprotein + CO2 (R02488, EC 1.3.8.6). Catalysed by glutaryl-CoA dehydrogenase: GAH_01442.
- Glycine <=> L-Serine. 5,10-Methylenetetrahydrofolate + Glycine + H2O <=> Tetrahydrofolate + L-Serine (R00945, EC 2.1.2.1). Catalysed by glycine hydroxymethyltransferase: GAH_00806.
- 2-Phospho-D-glycerate <=> Phosphoenolpyruvate. 2-Phospho-D-glycerate <=> Phosphoenolpyruvate + H2O (R00658, EC 4.2.1.11). Catalysed by enolase 1/2/3: GAH_00972.
- D-Fructose 6-phosphate <=> alpha-D-Glucose 6-phosphate. alpha-D-Glucose 6-phosphate <=> D-Fructose 6-phosphate (R13199, EC 5.3.1.9). Catalysed by glucose-6-phosphate isomerase, archaeal: GAH_01135.
- alpha-D-Glucose 6-phosphate <=> beta-D-Glucose 6-phosphate (R02739, EC 5.3.1.9). Catalysed by glucose-6-phosphate isomerase, archaeal: GAH_01135.
- Phenylacetic acid <=> Phenylacetyl-CoA. ATP + Phenylacetic acid + CoA <=> AMP + Diphosphate + Phenylacetyl-CoA (R02539, EC 6.2.1.30). Catalysed by phenylacetate-CoA ligase: GAH_00480, GAH_00705.
- 2-(1,2-Epoxy-1,2-dihydrophenyl)acetyl-CoA <=> 2-Oxepin-2(3H)-ylideneacetyl-CoA (R09837, EC 5.3.3.18). Catalysed by 2-(1,2-epoxy-1,2-dihydrophenyl)acetyl-CoA isomerase: GAH_00802.
- 3-Oxo-5,6-dehydrosuberyl-CoA <=> 5-Carboxy-2-pentenoyl-CoA. 3-Oxo-5,6-dehydrosuberyl-CoA + CoA <=> 5-Carboxy-2-pentenoyl-CoA + Acetyl-CoA (R09839, EC 2.3.1.223). Catalysed by 2-(1,2-epoxy-1,2-dihydrophenyl)acetyl-CoA isomerase: GAH_00802.
- (3S)-3-Hydroxyadipyl-CoA <=> 3-Oxoadipyl-CoA. (3S)-3-Hydroxyadipyl-CoA + NAD+ <=> 3-Oxoadipyl-CoA + NADH + H+ (R06941, EC 1.1.1.157). Catalysed by 3-hydroxybutyryl-CoA dehydrogenase: GAH_01600.
- Acetate <=> Acetyl-CoA. ATP + Acetate + CoA <=> AMP + Diphosphate + Acetyl-CoA (R00235, EC 6.2.1.1). Catalysed by acetyl-CoA synthetase: GAH_01899.
- Acetyl-CoA + Tetrahydrofolate <=> CO + 5-Methyltetrahydrofolate. Tetrahydrofolate + Acetyl-CoA <=> 5-Methyltetrahydrofolate + CoA + CO (R10243, EC 2.1.1.258, 2.3.1.169). Catalysed by acetyl-CoA decarbonylase/synthase, CODH/ACS complex subunit delta: GAH_01143; acetyl-CoA decarbonylase/synthase, CODH/ACS complex subunit gamma: GAH_01144.
- (2R)-3-Sulfolactate <=> 3-Sulfopyruvate. (2R)-3-Sulfolactate + NAD+ <=> 3-Sulfopyruvate + NADH + H+ (R07136, EC 1.1.1.37). Catalysed by malate dehydrogenase: GAH_00039.
- 3-Sulfopyruvate <=> Sulfoacetaldehyde. 3-Sulfopyruvate <=> Sulfoacetaldehyde + CO2 (R05774, EC 4.1.1.79). Catalysed by sulfopyruvate decarboxylase: GAH_01908.
- D-Glyceraldehyde <=> D-Glycerate. D-Glyceraldehyde + H2O + Oxidized ferredoxin <=> D-Glycerate + H+ + Reduced ferredoxin (R08571, EC 1.2.7.5). Catalysed by aldehyde:ferredoxin oxidoreductase: GAH_00413, GAH_01728, GAH_01738, GAH_01822, GAH_01856.
- L-Aspartate <=> 4-Phospho-L-aspartate. ATP + L-Aspartate <=> ADP + 4-Phospho-L-aspartate (R00480, EC 2.7.2.4). Catalysed by aspartate kinase: GAH_01868.
- 4-Phospho-L-aspartate <=> L-Aspartate 4-semialdehyde. L-Aspartate 4-semialdehyde + Orthophosphate + NADP+ <=> 4-Phospho-L-aspartate + NADPH + H+ (R02291, EC 1.2.1.11). Catalysed by aspartate-semialdehyde dehydrogenase: GAH_01573.
- 2-Oxo-2,3-dihydrofuran-5-acetate <=> 3-Oxoadipate. 2-Oxo-2,3-dihydrofuran-5-acetate + H2O <=> 3-Oxoadipate (R02991, EC 3.1.1.24). Catalysed by 3-oxoadipate enol-lactonase: GAH_00654.
- Adenylyl sulfate <=> Sulfite. AMP + Sulfite + FAD <=> Adenylyl sulfate + FADH2 (R08553, EC 1.8.99.2). Catalysed by adenylylsulfate reductase, subunit A: GAH_02065.
- Hydroxylamine <=> Nitrite. Hydroxylamine + H2O + 4 Ferricytochrome c <=> Nitrite + 4 Ferrocytochrome c + 5 H+ (R10164, EC 1.7.2.6). Catalysed by hydroxylamine dehydrogenase: GAH_00817, GAH_01297.
- Acetate <=> Acetyl-CoA. ATP + Acetate + CoA <=> ADP + Acetyl-CoA + Orthophosphate (R00229, EC 6.2.1.13). Catalysed by acetate---CoA ligase (ADP-forming): GAH_01644.
- Glycolate <=> Glyoxylate. Glycolate + Oxygen <=> Glyoxylate + Hydrogen peroxide (R00475, EC 1.1.3.15). Catalysed by glycolate dehydrogenase FAD-linked subunit: GAH_00112, GAH_00497, GAH_00754.
- Glycolate <=> Glyoxylate. Glycolate + Acceptor <=> Glyoxylate + Reduced acceptor (R00476, EC 1.1.99.14). Catalysed by glycolate dehydrogenase FAD-linked subunit: GAH_00112, GAH_00497, GAH_00754.
- Phosphoenolpyruvate <=> Enolpyruvoyl-2-diphospho-5'-guanosine. Phosphoenolpyruvate + GTP <=> Enolpyruvoyl-2-diphospho-5'-guanosine + Diphosphate (R12646, EC 2.7.7.105). Catalysed by 2-phospho-L-lactate/phosphoenolpyruvate guanylyltransferase: GAH_00650.
- Enolpyruvoyl-2-diphospho-5'-guanosine + 7,8-Didemethyl-8-hydroxy-5-deazariboflavin <=> Dehydro coenzyme F420-0. Enolpyruvoyl-2-diphospho-5'-guanosine + 7,8-Didemethyl-8-hydroxy-5-deazariboflavin <=> GMP + Dehydro coenzyme F420-0 (R12648, EC 2.7.8.28). Catalysed by LPPG:FO 2-phospho-L-lactate transferase: GAH_01892.
- (S)-3-Hydroxybutanoyl-CoA <=> Acetoacetyl-CoA. (S)-3-Hydroxybutanoyl-CoA + NADP+ <=> Acetoacetyl-CoA + NADPH + H+ (R01976, EC 1.1.1.157). Catalysed by 3-hydroxybutyryl-CoA dehydrogenase: GAH_01600.
- L-Glutamate <=> 2-Oxoglutarate. L-Glutamate + NAD+ + H2O <=> 2-Oxoglutarate + Ammonia + NADH + H+ (R00243, EC 1.4.1.3). Catalysed by glutamate dehydrogenase (NAD(P)+): GAH_01931.
- L-Glutamate <=> L-Glutamyl-tRNA(Glu). tRNA(Glu) + L-Glutamate + ATP <=> L-Glutamyl-tRNA(Glu) + Diphosphate + AMP (R05578, EC 6.1.1.17). Catalysed by glutamyl-tRNA synthetase: GAH_00059.
- L-Glutamyl-tRNA(Glu) <=> (S)-4-Amino-5-oxopentanoate. L-Glutamyl-tRNA(Glu) + NADPH + H+ <=> (S)-4-Amino-5-oxopentanoate + tRNA(Glu) + NADP+ (R04109, EC 1.2.1.70). Catalysed by glutamyl-tRNA reductase: GAH_00273.
- (S)-4-Amino-5-oxopentanoate <=> 5-Aminolevulinate. 5-Aminolevulinate <=> (S)-4-Amino-5-oxopentanoate (R02272, EC 5.4.3.8). Catalysed by glutamate-1-semialdehyde 2,1-aminomutase: GAH_00275, GAH_00638.
- 5-Aminolevulinate <=> Porphobilinogen. 2 5-Aminolevulinate <=> Porphobilinogen + 2 H2O (R00036, EC 4.2.1.24). Catalysed by porphobilinogen synthase: GAH_00274.
- Porphobilinogen <=> Hydroxymethylbilane. 4 Porphobilinogen + H2O <=> Hydroxymethylbilane + 4 Ammonia (R00084, EC 2.5.1.61). Catalysed by hydroxymethylbilane synthase: GAH_00276.
- Hydroxymethylbilane <=> Uroporphyrinogen III. Hydroxymethylbilane <=> Uroporphyrinogen III + H2O (R03165, EC 4.2.1.75). Catalysed by uroporphyrinogen-III synthase: GAH_00850.
- Uroporphyrinogen III <=> Precorrin 2. 2 S-Adenosyl-L-methionine + Uroporphyrinogen III <=> 2 S-Adenosyl-L-homocysteine + Precorrin 2 (R03194, EC 2.1.1.107). Catalysed by uroporphyrin-III C-methyltransferase: GAH_00277, GAH_01631.
- 3-Phospho-D-glycerate <=> 3-Phosphonooxypyruvate. 3-Phospho-D-glycerate + NAD+ <=> 3-Phosphonooxypyruvate + NADH + H+ (R01513, EC 1.1.1.95). Catalysed by D-3-phosphoglycerate dehydrogenase / 2-oxoglutarate reductase: GAH_01765.
- D-Ribose 5-phosphate <=> 5-Phospho-alpha-D-ribose 1-diphosphate. ATP + D-Ribose 5-phosphate <=> AMP + 5-Phospho-alpha-D-ribose 1-diphosphate (R01049, EC 2.7.6.1). Catalysed by ribose-phosphate pyrophosphokinase: GAH_00557, GAH_00743.
- Glutaconyl-1-CoA <=> Crotonoyl-CoA. Glutaconyl-1-CoA <=> Crotonoyl-CoA + CO2 (R03028, EC 1.3.8.6, 7.2.4.5). Catalysed by glutaconyl-CoA/methylmalonyl-CoA decarboxylase subunit gamma: GAH_00091.
- L-Serine <=> 5,10-Methylenetetrahydromethanopterin. L-Serine + 5,6,7,8-Tetrahydromethanopterin <=> 5,10-Methylenetetrahydromethanopterin + Glycine + H2O (R09099, EC 2.1.2.1). Catalysed by glycine hydroxymethyltransferase: GAH_00806.
- 2-Phospho-D-glycerate <=> 3-Phospho-D-glycerate (R01518, EC 5.4.2.12). Catalysed by 2,3-bisphosphoglycerate-independent phosphoglycerate mutase: GAH_00739, GAH_01116.
- alpha-D-Glucose 6-phosphate <=> beta-D-Fructose 6-phosphate (R02740, EC 5.3.1.9). Catalysed by glucose-6-phosphate isomerase, archaeal: GAH_01135.
- 4-Hydroxybenzoate <=> Phenol. 4-Hydroxybenzoate <=> Phenol + CO2 (R01238, EC 4.1.1.61). Catalysed by flavin prenyltransferase: GAH_01570.
- Formate <=> CO2. Formate + NAD+ <=> H+ + CO2 + NADH (R00519, EC 1.17.1.9). Catalysed by formate dehydrogenase subunit gamma: GAH_00911.
- Formylmethanofuran <=> Formate. Formylmethanofuran + H2O <=> Formate + Methanofuran (R08060, EC 1.2.7.12). Catalysed by formylmethanofuran dehydrogenase subunit A: GAH_01158; formylmethanofuran dehydrogenase subunit B: GAH_01137, GAH_01159; formylmethanofuran dehydrogenase subunit C: GAH_01157; formylmethanofuran dehydrogenase subunit D: GAH_01138, GAH_01160; 4Fe-4S ferredoxin: GAH_00538, GAH_01180; 4Fe-4S ferredoxin: GAH_01136.
- Links Coenzyme M + 5-Methyl-H4SPT and 2-(Methylthio)ethanesulfonate + Tetrahydrosarcinapterin. 5-Methyl-H4SPT + Coenzyme M + 2 Sodium cation(side 1) <=> Tetrahydrosarcinapterin + 2-(Methylthio)ethanesulfonate + 2 Sodium cation(side 2) (R12291, EC 7.2.1.4). Catalysed by tetrahydromethanopterin S-methyltransferase subunit H: GAH_01245.
- Formaldehyde <=> 5,10-Methylenetetrahydromethanopterin. 5,6,7,8-Tetrahydromethanopterin + Formaldehyde <=> 5,10-Methylenetetrahydromethanopterin + H2O (R08058, EC 4.2.1.147). Catalysed by 5,6,7,8-tetrahydromethanopterin hydro-lyase: GAH_00673; bifunctional enzyme Fae/Hps: GAH_00575.
- Methylamine <=> N-Methyl-L-glutamate. Methylamine + L-Glutamate <=> Ammonia + N-Methyl-L-glutamate (R01586, EC 2.1.1.21). Catalysed by methylamine---glutamate N-methyltransferase subunit A: GAH_01667; methylamine---glutamate N-methyltransferase subunit B: GAH_01668; methylamine---glutamate N-methyltransferase subunit C: GAH_01669.
- L-Aspartate 4-semialdehyde <=> (2S,4S)-4-Hydroxy-2,3,4,5-tetrahydrodipicolinate. L-Aspartate 4-semialdehyde + Pyruvate <=> (2S,4S)-4-Hydroxy-2,3,4,5-tetrahydrodipicolinate + H2O (R10147, EC 4.3.3.7). Catalysed by 4-hydroxy-tetrahydrodipicolinate synthase: GAH_00522.
- Ammonia <=> L-Glutamine. ATP + L-Glutamate + Ammonia <=> ADP + Orthophosphate + L-Glutamine (R00253, EC 6.3.1.2). Catalysed by glutamine synthetase: GAH_01658.
- Dimethyl sulfide <=> Dimethyl sulfoxide. Dimethyl sulfide + Menaquinone + H2O <=> Dimethyl sulfoxide + Menaquinol (R09501, EC 1.8.5.3). Catalysed by dimethyl sulfoxide reductase iron-sulfur subunit: GAH_01286; dimethyl sulfoxide reductase membrane subunit: GAH_01287; anaerobic dimethyl sulfoxide reductase subunit A: GAH_01285.
- Acrylic acid <=> Propenoyl-CoA. Acetyl-CoA + Acrylic acid <=> Acetate + Propenoyl-CoA (R05509, EC 2.8.3.12). Catalysed by glutaconate CoA-transferase, subunit A: GAH_01318; glutaconate CoA-transferase, subunit B: GAH_01319.
- Hydrogen sulfide <=> Polysulfide. n Hydrogen sulfide + n Quinone <=> Polysulfide + n Hydroquinone (R10152, EC 1.8.5.4). Catalysed by sulfide:quinone oxidoreductase: GAH_01185.
- Hydrogen sulfide <=> Sulfur. Hydrogen sulfide + NAD+ <=> Sulfur + NADH + H+ (R10419, EC 1.8.1.18). Catalysed by CoA-dependent NAD(P)H sulfur oxidoreductase: GAH_00177, GAH_00543.
- Hydrogen sulfide <=> Sulfur. Hydrogen sulfide + NADP+ <=> Sulfur + NADPH + H+ (R10438, EC 1.8.1.18). Catalysed by CoA-dependent NAD(P)H sulfur oxidoreductase: GAH_00177, GAH_00543.
- Anthranilate <=> Anthraniloyl-CoA. ATP + Anthranilate + CoA <=> AMP + Diphosphate + Anthraniloyl-CoA (R00982, EC 6.2.1.32). Catalysed by 2-aminobenzoate-CoA ligase: GAH_01124.
- Thiosulfate <=> Tetrathionate. Tetrathionate + 2 e- <=> 2 Thiosulfate (R10150). Catalysed by tetrathionate reductase subunit B: GAH_01254.
- O-Phospho-L-serine <=> L-Serine. O-Phospho-L-serine + H2O <=> L-Serine + Orthophosphate (R00582, EC 3.1.3.3). Catalysed by phosphoserine phosphatase: GAH_00536.
- D-Fructose 1-phosphate <=> Glycerone phosphate. D-Fructose 1-phosphate <=> Glycerone phosphate + D-Glyceraldehyde (R02568, EC 4.1.2.13). Catalysed by fructose 1,6-bisphosphate aldolase/phosphatase: GAH_00357; fructose-bisphosphate aldolase, class I: GAH_01751; fructose-bisphosphate aldolase / 2-amino-3,7-dideoxy-D-threo-hept-6-ulosonate synthase: GAH_01502.
- D-Glucose 1-phosphate <=> alpha-D-Glucose 6-phosphate (R00959, EC 5.4.2.2). Catalysed by phosphomannomutase / phosphoglucomutase: GAH_01903.
- Benzoyl phosphate <=> Benzoate. Benzoyl phosphate + H2O <=> Benzoate + Orthophosphate (R01421, EC 3.6.1.7). Catalysed by acylphosphatase: GAH_00984.
- O-Phospho-L-homoserine <=> L-Threonine. O-Phospho-L-homoserine + H2O <=> L-Threonine + Orthophosphate (R01466, EC 4.2.3.1). Catalysed by threonine synthase: GAH_00001, GAH_01145.
- L-Homoserine <=> L-Aspartate 4-semialdehyde. L-Homoserine + NAD+ <=> L-Aspartate 4-semialdehyde + NADH + H+ (R01773, EC 1.1.1.3). Catalysed by homoserine dehydrogenase: GAH_00759.
- L-Homoserine <=> L-Aspartate 4-semialdehyde. L-Homoserine + NADP+ <=> L-Aspartate 4-semialdehyde + NADPH + H+ (R01775, EC 1.1.1.3). Catalysed by homoserine dehydrogenase: GAH_00759.
- N-Succinyl-LL-2,6-diaminoheptanedioate <=> LL-2,6-Diaminoheptanedioate. N-Succinyl-LL-2,6-diaminoheptanedioate + H2O <=> Succinate + LL-2,6-Diaminoheptanedioate (R02734, EC 3.5.1.18). Catalysed by succinyl-diaminopimelate desuccinylase: GAH_00031, GAH_00349.
- LL-2,6-Diaminoheptanedioate <=> meso-2,6-Diaminoheptanedioate (R02735, EC 5.1.1.7). Catalysed by diaminopimelate epimerase: GAH_01678.
- meso-2,6-Diaminoheptanedioate <=> L-Lysine. meso-2,6-Diaminoheptanedioate <=> L-Lysine + CO2 (R00451, EC 4.1.1.20). Catalysed by diaminopimelate decarboxylase: GAH_00256.
- L-Fuculose 1-phosphate <=> (S)-Lactaldehyde + Glycerone phosphate. L-Fuculose 1-phosphate <=> Glycerone phosphate + (S)-Lactaldehyde (R02262, EC 4.1.2.17). Catalysed by L-fuculose-phosphate aldolase: GAH_01548.
- 2,3,4,5-Tetrahydrodipicolinate <=> (2S,4S)-4-Hydroxy-2,3,4,5-tetrahydrodipicolinate. 2,3,4,5-Tetrahydrodipicolinate + NAD+ + H2O <=> (2S,4S)-4-Hydroxy-2,3,4,5-tetrahydrodipicolinate + NADH + H+ (R04198, EC 1.17.1.8). Catalysed by 4-hydroxy-tetrahydrodipicolinate reductase: GAH_00525.
- 2,3,4,5-Tetrahydrodipicolinate <=> (2S,4S)-4-Hydroxy-2,3,4,5-tetrahydrodipicolinate. 2,3,4,5-Tetrahydrodipicolinate + NADP+ + H2O <=> (2S,4S)-4-Hydroxy-2,3,4,5-tetrahydrodipicolinate + NADPH + H+ (R04199, EC 1.17.1.8). Catalysed by 4-hydroxy-tetrahydrodipicolinate reductase: GAH_00525.
- N-Succinyl-LL-2,6-diaminoheptanedioate <=> N-Succinyl-2-L-amino-6-oxoheptanedioate. N-Succinyl-LL-2,6-diaminoheptanedioate + 2-Oxoglutarate <=> N-Succinyl-2-L-amino-6-oxoheptanedioate + L-Glutamate (R04475, EC 2.6.1.17). Catalysed by acetylornithine/N-succinyldiaminopimelate aminotransferase: GAH_01819.
- 2,4-Diamino-6-nitrotoluene <=> 2,4-Diamino-6-hydroxylaminotoluene (R08034, EC 1.12.99.6, 1.2.7.1, 1.2.7.4). Catalysed by pyruvate ferredoxin oxidoreductase alpha subunit: GAH_01439, GAH_02022; pyruvate ferredoxin oxidoreductase beta subunit: GAH_00572, GAH_01438; pyruvate ferredoxin oxidoreductase delta subunit: GAH_01440, GAH_02023; pyruvate ferredoxin oxidoreductase gamma subunit: GAH_00570, GAH_01441, GAH_02024; anaerobic carbon-monoxide dehydrogenase catalytic subunit: GAH_01577; hydrogenase small subunit: GAH_00912, GAH_02041.

Name of this pathway: Microbial metabolism in diverse environments - Geoglobus ahangari
KEGG pathway gah01120
Class: Pathway map

## Modules complete in this genome
- F420 biosynthesis, archaea (M00378)
- Acetyl-CoA pathway, CO2 => acetyl-CoA (M00422)
- Pentose phosphate pathway, archaea, fructose-6P => ribose-5P (M00580)
- CAM (Crassulacean acid metabolism), dark (M00168)
- Sulfur reduction, sulfur => sulfide (M00986)

## Related pathways
- Glycolysis / Gluconeogenesis; Citrate cycle (TCA cycle); Pentose phosphate pathway; Fructose and mannose metabolism; Purine metabolism; Glycine, serine and threonine metabolism; Lysine biosynthesis; Lysine degradation; Tyrosine metabolism; Phenylalanine metabolism; Benzoate degradation; Inositol phosphate metabolism; Pyruvate metabolism; Aminobenzoate degradation; Glyoxylate and dicarboxylate metabolism; Nitrotoluene degradation; Methane metabolism; Carbon fixation by Calvin cycle; Other carbon fixation pathways; Vitamin B6 metabolism; Nicotinate and nicotinamide metabolism; Nitrogen metabolism; Sulfur metabolism
